Prokaryote_Universal (emmamglass/reconstructor): UDP-N-acetyl-D-galactosamine biosynthesis III
Organism: an organism or community that the file does not name
4 reactions.
The model file names no subsystems; reactions are grouped by the subsystem or pathway that their identifiers have in BiGG, VMH, KEGG or MetaCyc, so a group may be only a fragment of its pathway.

- D-Glucosamine phosphate <=> D-Galactosamine 6-phosphate in the cytosol. rxn47299_c (EC 5.1.3.t), no gene assigned.
- D-Galactosamine 6-phosphate <=> D-Galactosamine 1-phosphate in the cytosol. rxn44630_c (EC 5.4.2.d), no gene assigned.
- Acetyl-CoA + D-Galactosamine 1-phosphate => CoA + H+ + N-Acetyl-D-galactosamine 1-phosphate in the cytosol. rxn48429_c (EC 2.3.1.de), no gene assigned.
- UTP + N-Acetyl-D-galactosamine 1-phosphate <=> PPi + UDP-GalNAc in the cytosol. rxn40781_c (EC 2.7.7.83), no gene assigned.